Pseudomonas_E_yamanorum_MAG_02__testmultiplegenomes_RAST_fbamodel_SEED_model (TheMEMOLab/SalmonMicrobialGenomeAtlas_SMGA): superpathway of chorismate metabolism
Organism: an organism or community that the file does not name
4 reactions and 2 genes.
The model file names no subsystems; reactions are grouped by the subsystem or pathway that their identifiers have in BiGG, VMH, KEGG or MetaCyc, so a group may be only a fragment of its pathway.

reaction | equation | compartment | EC | gene rule | PMID
rxn00299_c0: GTP 7,8-8,9-dihydrolase | H2O + GTP => Formate + H+ + 7,8-Dihydroneopterin 3'-triphosphate | cytosol_0 | 3.5.4.16 | Pseudomonas_E_yamanorum_MAG_02__testmultiplegenomes.RAST.CDS.2079 | -
rxn09039_c0: 2-Octaprenyl-6-methoxy-benzoquinol methylase | S-Adenosyl-L-methionine + 2-Octaprenyl-6-methoxy-1,4-benzoquinol <=> S-Adenosyl-homocysteine + H+ + 2-Octaprenyl3-methyl-6-methoxy- 1,4-benzoquinol | cytosol_0 | 2.1.1.201 | Pseudomonas_E_yamanorum_MAG_02__testmultiplegenomes.RAST.CDS.1085 | -
rxn08333_c0: 1,4-dihydroxy-2-naphthoate octaprenyltransferase | Farnesylfarnesylgeraniol + 1-4-Dihydroxy-2-naphthoate => CO2 + PPi + 2-Demethylmenaquinol 8 | cytosol_0 | 2.5.1.74 | unknown gene | -
rxn08130_c0: S-adenosylmethione:2-demthylmenaquinole methyltransferase (menaquinone 8) | S-Adenosyl-L-methionine + 2-Demethylmenaquinol 8 => H+ + Menaquinol 8 + S-Adenosyl-homocysteine | cytosol_0 | 2.1.1.163 | unknown gene | -

Genes: Pseudomonas_E_yamanorum_MAG_02__testmultiplegenomes.RAST.CDS.2079, Pseudomonas_E_yamanorum_MAG_02__testmultiplegenomes.RAST.CDS.1085